# Nucleotide excision repair - Neisseria meningitidis 8013 (serogroup C)
KEGG pathway nmt03420
Organism: Neisseria meningitidis 8013 (serogroup C) (Prokaryotes > Bacteria > Betaproteobacteria > Neisseria)
Genes are placed on KEGG's reference pathway by orthology. The organism may not use every step.
Class: Genetic Information Processing > Replication and repair

[Genes]
- mfd (NMV_1115): transcription-repair coupling factor (TRCF) [K03723; EC 5.6.2.4]
- uvrA (NMV_1426): UvrABC system protein A (UvrA protein; excinuclease ABC subunit A) [K03701]
- uvrB (NMV_1065): UvrABC system protein B (UvrB protein; excinuclease ABC subunit B) [K03702]
- uvrC (NMV_1070): UvrABC system protein C (UvrC protein; excinuclease ABC subunit C) [K03703]
- uvrD (NMV_0259): DNA helicase II [K03657; EC 5.6.2.4]
- polA (NMV_2182): DNA polymerase I (POL I) [K02335; EC 2.7.7.7]
- ligA (NMV_1734): DNA ligase (polydeoxyribonucleotide synthase [NAD+]) [K01972; EC 6.5.1.2]
